One subsystem of AGORA2 Staphylococcus aureus M0144, a genome-scale metabolic model of Staphylococcus aureus M0144, version 2.01: 6 reactions and 4 genes.

reaction | equation | compartment | EC | gene rule | PMID
(5-Glutamyl)-peptide:amino-acid 5-glutamyltransferase | L-3-Cyanoalanine + L-glutamate + H+ ⇌ gamma-Glutamyl-beta-cyanoalanine + H2O | cytosol | 2.3.2.2 | UG5_RS08885 | -
(5-Glutamyl)-peptide:amino-acid 5-glutamyltransferase | L-3-Cyanoalanine + L-glutamate + 2 H+ → gamma-Glutamyl-3-aminopropiononitrile + CO2 + H2O | cytosol | 2.3.2.2 | UG5_RS08885 | -
Alanyl Aminopeptidase (Cys-Gly) | L-cysteinylglycine + H2O → L-cysteine + Glycine | cytosol | 3.4.11.1, 3.4.11.2, 3.4.11.23, 3.4.13.-, 3.4.13.18 | UG5_RS17505 or UG5_RS12315 or UG5_RS15595 | -
Gamma-Glutamylcysteine Synthetase | ATP + L-cysteine + L-glutamate → ADP + gamma-L-Glutamyl-L-cysteine + H+ + phosphate | cytosol | 6.3.2.2 | - | -
Glutathione Synthetase | ATP + gamma-L-Glutamyl-L-cysteine + Glycine → ADP + Reduced glutathione + H+ + phosphate | cytosol | 6.3.2.3 | - | -
Gamma-glutamyltransferase | L-cysteinylglycine + L-glutamate → Reduced glutathione + H2O | cytosol | 2.3.2.2 | UG5_RS08885 | -

Subsystem: Glutathione metabolism